One subsystem of 1262875.0 (lanl/friendlyNets), a genome-scale metabolic model of Eggerthella sp. CAG:209: 52 reactions and 30 genes.
The model file names no subsystems; reactions are grouped by the subsystem or pathway that their identifiers have in BiGG, VMH, KEGG or MetaCyc, so a group may be only a fragment of its pathway.

1. hypoxanthine:NAD+ oxidoreductase, EC 1.17.1.4
   NAD + H2O + HYXN <=> NADH + XAN + H+  (cytosol)
   Genes: CDB34410.1

2. xanthine:NAD+ oxidoreductase, EC 1.1.1.204, 1.17.1.4
   H2O + NAD + XAN => Urate + NADH + H+  (cytosol)
   Genes: CDB34410.1

3. XMP:pyrophosphate phosphoribosyltransferase, EC 2.4.2.22, 2.4.2.8
   PRPP + XAN => PPi + H+ + XMP  (cytosol)
   Genes: CDB34049.1

4. Xanthosine-5'-phosphate:L-glutamine amido-ligase (AMP-forming), EC 6.3.5.2
   H2O + ATP + L-Glutamine + XMP => PPi + AMP + L-Glutamate + 3 H+ + GMP  (cytosol)
   Genes: CDB33795.1 or CDB33795.1

5. Guanosine 5'-monophosphate phosphohydrolase, EC 3.1.3.5
   GMP + H2O => Guanosine + Phosphate  (cytosol)
   Genes: CDB32758.1 or CDB33005.1

6. ATP:GMP phosphotransferase, EC 2.7.4.8
   ATP + H+ + GMP <=> ADP + GDP  (cytosol)
   Genes: CDB33607.1

7. inosine-5'-phosphate:NADP+ oxidoreductase (aminating), EC 1.6.6.8, 1.7.1.7
   NADPH + 2 H+ + GMP => NADP + NH3 + IMP  (cytosol)

8. IMP:L-aspartate ligase (GDP-forming), EC 6.3.4.4
   GTP + L-Aspartate + IMP => Phosphate + GDP + 2 H+ + Adenylosuccinate  (cytosol)
   Genes: CDB34014.1

9. N6-(1,2-dicarboxyethyl)AMP AMP-lyase (fumarate-forming), EC 4.3.2.2
   Adenylosuccinate <=> Fumarate + AMP  (cytosol)
   Genes: CDB34029.1 or CDB34029.1

10. 1-(5'-Phosphoribosyl)-5-amino-4-(N-succinocarboxamide)-imidazole AMP-lyase, EC 4.3.2.2
   SAICAR <=> H+ + Fumarate + AICAR  (cytosol)
   Genes: CDB34029.1

11. 1-(5'-Phosphoribosyl)-5-amino-4-imidazolecarboxamide:pyrophosphate phosphoribosyltransferase, EC 2.4.2.7
   AICAR + PPi + H+ <=> 5-Amino-4-imidazolecarboxyamide + PRPP  (cytosol)
   Genes: CDB34468.1

12. IMP:diphosphate phospho-D-ribosyltransferase, EC 2.4.2.8
   PRPP + HYXN => IMP + PPi + H+  (cytosol)
   Genes: CDB33174.1

13. Inosine 5'-monophosphate phosphohydrolase, EC 3.1.3.5, 3.1.3.99
   H2O + IMP => Inosine + Phosphate  (cytosol)
   Genes: CDB32758.1 or CDB33005.1

14. IMP 1,2-hydrolase (decyclizing), EC 2.1.2.3, 3.5.4.10
   H2O + IMP <=> FAICAR  (cytosol)
   Genes: CDB32999.1

15. 10-Formyltetrahydrofolate:5'-phosphoribosyl-5-amino-4-imidazolecarboxamide formyltransferase, EC 2.1.2.3
   10-Formyltetrahydrofolate + AICAR <=> Tetrahydrofolate + FAICAR  (cytosol)
   Genes: CDB32999.1

16. 10-Formyltetrahydrofolate:5'-phosphoribosylglycinamide formyltransferase, EC 2.1.2.2
   10-Formyltetrahydrofolate + GAR <=> H+ + Tetrahydrofolate + N-Formyl-GAR  (cytosol)
   Genes: CDB33000.1

17. 5'-Phosphoribosylformylglycinamide:L-glutamine amido-ligase (ADP-forming), EC 6.3.5.3
   H2O + ATP + L-Glutamine + N-Formyl-GAR => ADP + Phosphate + L-Glutamate + H+ + 5'-Phosphoribosylformylglycinamidine  (cytosol)
   Genes: CDB34383.1 and CDB34383.1

18. 2-(Formamido)-N1-(5-phosphoribosyl)acetamidine cyclo-ligase (ADP-forming), EC 6.3.3.1
   5'-Phosphoribosylformylglycinamidine + ATP => AIR + ADP + Phosphate + H+  (cytosol)
   Genes: CDB33001.1

19. IMP:NAD+ oxidoreductase, EC 1.1.1.205
   H2O + NAD + IMP <=> NADH + H+ + XMP  (cytosol)
   Genes: CDB32830.1

20. Xanthosine 5'-phosphate phosphohydrolase, EC 3.1.3.5
   H2O + XMP => Xanthosine + Phosphate  (cytosol)
   Genes: CDB32758.1 or CDB33005.1

21. AMP:diphosphate phospho-D-ribosyltransferase, EC 2.4.2.7, 2.4.2.8
   PRPP + Adenine => PPi + AMP + H+  (cytosol)
   Genes: CDB34468.1

22. 5-phosphoribosylamine:diphosphate phospho-alpha-D-ribosyltransferase (glutamate-amidating), EC 2.4.2.14
   H2O + L-Glutamine + PRPP => 5-Phosphoribosylamine + PPi + L-Glutamate + H+  (cytosol)
   Genes: CDB33002.1

23. 5-Phospho-D-ribosylamine:glycine ligase (ADP-forming), EC 6.3.4.13
   ATP + Glycine + 5-Phosphoribosylamine => ADP + Phosphate + H+ + GAR  (cytosol)
   Genes: CDB34015.1

24. GMP:diphosphate 5-phospho-alpha-D-ribosyltransferase, EC 2.4.2.22, 2.4.2.7, 2.4.2.8
   Guanine + PRPP => PPi + H+ + GMP  (cytosol)
   Genes: CDB33174.1

25. XTP pyrophosphohydrolase, EC 3.6.1.-, 3.6.1.19, 3.6.1.66
   XTP + H2O => XMP + PPi + 2 H+  (cytosol)
   Genes: CDB34162.1

26. guanosine-3',5'-bis(diphosphate) 3'-diphosphohydrolase, EC 3.1.7.2
   Guanosine 3',5'-bis(diphosphate) + H2O => GDP + PPi  (cytosol)
   Genes: CDB33013.1 or CDB33020.1

27. ATP:AMP phosphotransferase, EC 2.7.4.3
   ATP + AMP + H+ <=> 2 ADP  (cytosol)
   Genes: CDB34337.1

28. 2'-Deoxyguanosine 5'-triphosphate:oxydized-thioredoxin 2'-oxidoreductase, EC 1.17.4.2
   GTP + trdrd => H2O + dGTP + trdox  (cytosol)
   Genes: CDB32846.1

29. dGTP:pyruvate 2-O-phosphotransferase, EC 2.7.1.40
   dGTP + Pyruvate <=> dGDP + Phosphoenolpyruvate + H+  (cytosol)
   Genes: CDB33559.1

30. dATP:pyruvate 2-O-phosphotransferase, EC 2.7.1.40
   Pyruvate + dATP <=> Phosphoenolpyruvate + H+ + dADP  (cytosol)
   Genes: CDB33559.1

31. ATP:dAMP phosphotransferase, EC 2.7.4.11, 2.7.4.3
   dAMP + ATP + H+ <=> ADP + dADP  (cytosol)
   Genes: CDB34337.1

32. ATP:dADP phosphotransferase, EC 2.7.4.6
   ATP + dADP <=> ADP + dATP  (cytosol)
   Genes: CDB33372.1

33. ATP:(d)GMP phosphotransferase, EC 2.7.4.12, 2.7.4.8
   ATP + H+ + dGMP <=> ADP + dGDP  (cytosol)
   Genes: CDB33607.1

34. ATP:dGDP phosphotransferase, EC 2.7.4.6
   ATP + dGDP <=> ADP + dGTP  (cytosol)
   Genes: CDB33372.1

35. 2'-Deoxyguanosine 5'-triphosphate diphosphohydrolase, EC 3.6.1.-, 3.6.1.19
   H2O + dGTP => PPi + 2 H+ + dGMP  (cytosol)
   Genes: CDB34037.1

36. 2'-Deoxyguanosine 5'-monophosphate phosphohydrolase, EC 3.1.3.5
   dGMP + H2O => Deoxyguanosine + Phosphate  (cytosol)
   Genes: CDB32758.1 or CDB33005.1

37. ATP:GDP phosphotransferase, EC 2.7.4.6
   ATP + GDP <=> ADP + GTP  (cytosol)
   Genes: CDB33372.1

38. 5-carboxyamino-1-(5-phospho-D-ribosyl)imidazole carboxymutase, EC 5.4.99.18
   5-phosphoribosyl-5-carboxyaminoimidazole <=> 5'-Phosphoribosyl-4-carboxy-5-aminoimidazole  (cytosol)
   Genes: CDB32871.1

39. 1-(5-Phosphoribosyl)-5-amino-4-carboxyimidazole:L-aspartate ligase (ADP-forming), EC 6.3.2.6
   5'-Phosphoribosyl-4-carboxy-5-aminoimidazole + ATP + L-Aspartate => SAICAR + ADP + Phosphate + H+  (cytosol)
   Genes: CDB34042.1

40. ATP:IDP phosphotransferase, EC 2.7.4.6
   IDP + ATP <=> ADP + ITP  (cytosol)
   Genes: CDB33372.1

41. Inosine 5'-triphosphate pyrophosphohydrolase, EC 3.6.1.-, 3.6.1.19, 3.6.1.8
   ITP + H2O => PPi + 2 H+ + IMP  (cytosol)
   Genes: CDB34162.1

42. GTP:pyruvate 2-O-phosphotransferase, EC 2.7.1.40
   Pyruvate + GTP => GDP + Phosphoenolpyruvate + H+  (cytosol)
   Genes: CDB33559.1

43. ATP:GTP 3'-diphosphotransferase, EC 2.7.6.5
   ATP + GTP => Guanosine 5'-triphosphate,3'-diphosphate + AMP + 2 H+  (cytosol)
   Genes: CDB33013.1 or CDB34253.1

44. GTP phosphohydrolase (vesicle-releasing), EC 3.6.1.15, 3.6.1.5, 3.6.5.1
   H2O + GTP => Phosphate + GDP + H+  (cytosol)
   Genes: CDB33160.1

45. 2'-Deoxyadenosine 5'-monophosphate phosphohydrolase, EC 3.1.3.5
   H2O + dAMP => Deoxyadenosine + Phosphate  (cytosol)
   Genes: CDB32758.1 or CDB33005.1

46. GTP diphosphohydrolase (diphosphate-forming), EC 3.6.1.19, 3.6.1.8
   H2O + GTP => PPi + 2 H+ + GMP  (cytosol)
   Genes: CDB34037.1

47. 2'-Deoxyguanosine 5'-diphosphate:oxidized-thioredoxin 2'-oxidoreductase, EC 1.17.4.1
   GDP + trdrd => H2O + dGDP + trdox  (cytosol)
   Genes: CDB33872.1

48. ATP diphosphohydrolase (diphosphate-forming), EC 3.6.1.8
   H2O + ATP => PPi + AMP + 2 H+  (cytosol)
   Genes: CDB34037.1

49. 2'-Deoxyinosine-5'-triphosphate pyrophosphohydrolase, EC 3.6.1.-, 3.6.1.19
   dITP + H2O => dIMP + PPi + 2 H+  (cytosol)
   Genes: CDB34162.1

50. 2'-Deoxyadenosine 5'-triphosphate:oxydized-thioredoxin 2'-oxidoreductase, EC 1.17.4.2
   ATP + trdrd => H2O + dATP + trdox  (cytosol)
   Genes: CDB32846.1

51. rxn04457
   5-Hydroxy-2-oxo-4-ureido-2,5-dihydro-1H-imidazole-5-carboxylate => (R)-Allantoin + CO2  (cytosol)

52. ATP:adenosine 5'-phosphotransferase, EC 2.7.1.20, 2.7.1.74
   ATP + Adenosine => ADP + AMP + H+  (cytosol)

Subsystem: Purine metabolism